Biotin metabolism in Haemophilus parahaemolyticus G321
Subsystem of AGORA2 Haemophilus parahaemolyticus G321, a genome-scale metabolic model of Haemophilus parahaemolyticus G321, version 2.01. It holds 5 reactions and 7 genes.
Reactions are grouped by the subsystem they have in other AGORA2 strains.

1. 8-amino-7-oxononanoate synthase, EC 2.3.1.47
   L-alanine + H+ + Pimeloyl-CoA <=> 8-Amino-7-oxononanoate + CO2 + CoA  (cytoplasm)
   Genes: BN1185_RS03365

2. adenosylmethionine-8-amino-7-oxononanoate transaminase, EC 2.6.1.62
   8-Amino-7-oxononanoate + S-Adenosyl-L-methionine <=> S-Adenosyl-4-methylthio-2-oxobutanoate + 7,8-Diaminononanoate  (cytoplasm)
   Genes: BN1185_RS03370

3. dethiobiotin synthase, EC 6.3.3.3
   ATP + CO2 + 7,8-Diaminononanoate => ADP + Dethiobiotin + 3 H+ + phosphate  (cytoplasm)
   Genes: BN1185_RS00830 or BN1185_RS03350

4. Biotin synthase, EC 2.8.1.6
   S-Adenosyl-L-methionine + Dethiobiotin + Sulfur => Biotin + 5-Deoxyadenosine + H+ + L-methionine  (cytoplasm)
   Genes: BN1185_RS07170

5. biotin-carboxyl-carrier-protein:carbon-dioxide ligase (ADP-forming)
   Holocarboxylase (biotin covalent bound to Lys residue of apoC) + ATP + Bicarbonate => ADP + Carboxybiotin-carboxyl-carrier protein + H+ + phosphate  (cytoplasm)
   Genes: unknown genes and BN1185_RS07630 and BN1185_RS07625